Amino sugar and nucleotide sugar metabolism in Lysinibacillus sphaericus (strain C3-41)
Subsystem of Path2Models BMID000000141813, a genome-scale metabolic model of Lysinibacillus sphaericus (strain C3-41). It holds 25 reactions and 37 genes.
The model assigns no subsystems; reactions are grouped by the KEGG pathway of their KEGG reaction, so a group may be only a fragment of its pathway. Arrows are two-way because the pipeline did not curate directions.

1. UDP-glucose 4-epimerase, EC 5.1.3.2
   UDP-D-glucose(2-) ⇌ UDP-alpha-D-galactose  (intracellular)
   Genes: Bsph_1273 or MetaCyc_GJEL_1319_MONOMER
   KEGG R00291

2. UDP-N-acetyl-D-glucosamine 2-epimerase, EC 3.2.1.-, 3.2.1.183, 5.1.3.14
   H2O + UDP-N-acetyl-alpha-D-glucosamine(2-) ⇌ H(+) + UDP + N-acetyl-alpha-D-mannosamine  (intracellular)
   Genes: Bsph_1008
   KEGG R00414

3. phosphoenolpyruvate:N-acetyl-D-mannosamine C-(1-carboxyvinyl)transferase (phosphate-hydrolysing, 2-carboxy-2-oxoethyl-forming), EC 2.5.1.56, 4.1.3.19
   H2O + N-acetyl-alpha-D-mannosamine + phosphoenolpyruvate ⇌ N-acetylneuraminate + phosphate  (intracellular)
   Genes: Bsph_1163
   KEGG R01804

4. CTP:N-acetylneuraminate cytidylyltransferase, EC 2.7.7.43
   H(+) + diphosphate(3-) + CMP-N-acetyl-beta-neuraminate ⇌ N-acetylneuraminate + CTP(3-)  (intracellular)
   Genes: Bsph_1166
   KEGG R01117

5. CTP:N-glycoloylneuraminate cytidylyltransferase, EC 2.7.7.43
   H(+) + diphosphate(3-) + CMP-N-glycoloyl-beta-neuraminate(2-) ⇌ N-glycoloylneuraminate + CTP(3-)  (intracellular)
   Genes: Bsph_1166
   KEGG R04215

6. N-Acetyl-D-glucosamine-6-phosphate amidohydrolase, EC 3.5.1.25
   H2O + N-acetyl-D-glucosamine 6-phosphate ⇌ acetate + 2-ammonio-2-deoxy-D-glucopyranose 6-phosphate(1-)  (intracellular)
   Genes: Bsph_1254 or Bsph_2348 or MetaCyc_GJEL_1300_MONOMER or MetaCyc_GJEL_2369_MONOMER
   KEGG R02059

7. L-glutamine:D-fructose-6-phosphate isomerase (deaminating), EC 2.6.1.16
   L-glutamine zwitterion + beta-D-fructofuranose 6-phosphate(2-) ⇌ 2-ammonio-2-deoxy-D-glucopyranose 6-phosphate(1-) + L-glutamate  (intracellular)
   Genes: Bsph_1258 or Bsph_4563 or Bsph_0351 or Bsph_2350 or MetaCyc_GJEL_1304_MONOMER or MetaCyc_GJEL_4555_MONOMER
   KEGG R00768

8. D-glucosamine-6-phosphate aminohydrolase (ketol isomerizing), EC 3.5.99.6
   H2O + 2-ammonio-2-deoxy-D-glucopyranose 6-phosphate(1-) ⇌ NH4(+) + beta-D-fructofuranose 6-phosphate(2-)  (intracellular)
   Genes: Bsph_0351 or Bsph_2350 or Bsph_1258 or Bsph_4563 or MetaCyc_GJEL_381_MONOMER or MetaCyc_GJEL_2371_MONOMER
   KEGG R00765

9. ATP:D-fructose 6-phosphotransferase, EC 2.7.1.1, 2.7.1.4
   H(+) + ADP + beta-D-fructofuranose 6-phosphate(2-) ⇌ beta-D-fructofuranose + ATP  (intracellular)
   Genes: Bsph_0654 or Bsph_2227 or MetaCyc_GJEL_1305_MONOMER
   KEGG R00760, R00867

10. D-Glucosamine 1-phosphate 1,6-phosphomutase, EC 5.4.2.10, 5.4.2.2
   alpha-D-glucosamine 1-phosphate(1-) ⇌ 2-ammonio-2-deoxy-D-glucopyranose 6-phosphate(1-)  (intracellular)
   Genes: Bsph_4565 or MetaCyc_GJEL_4557_MONOMER
   KEGG R02060

11. acetyl-CoA:D-glucosamine-6-phosphate N-acetyltransferase, EC 2.3.1.4
   H(+) + CoA + N-acetyl-D-glucosamine 6-phosphate ⇌ acetyl-CoA(4-) + 2-ammonio-2-deoxy-D-glucopyranose 6-phosphate(1-)  (intracellular)
   Genes: Bsph_1254 or Bsph_2348
   KEGG R02058

12. Acetyl-CoA:D-glucosamine-1-phosphate N-acetyltransferase, EC 2.3.1.157
   H(+) + CoA + N-acetyl-alpha-D-glucosamine 1-phosphate(2-) ⇌ acetyl-CoA(4-) + alpha-D-glucosamine 1-phosphate(1-)  (intracellular)
   Genes: Bsph_0070 or MetaCyc_GJEL_78_MONOMER
   KEGG R05332

13. UDP-N-acetyl-D-glucosamine 2-epimerase, EC 5.1.3.14
   UDP-N-acetyl-alpha-D-glucosamine(2-) ⇌ UDP-N-acetyl-alpha-D-mannosamine  (intracellular)
   Genes: Bsph_1008 or MetaCyc_GJEL_1056_MONOMER
   KEGG R00420

14. Phosphoenolpyruvate:UDP-N-acetyl-D-glucosamine 1-carboxyvinyl-transferase, EC 2.5.1.7
   UDP-N-acetyl-alpha-D-glucosamine(2-) + phosphoenolpyruvate ⇌ UDP-N-acetyl-3-O-(1-carboxylatovinyl)-alpha-D-glucosamine + phosphate  (intracellular)
   Genes: Bsph_0984 or Bsph_1019 or MetaCyc_GJEL_1032_MONOMER or MetaCyc_GJEL_1067_MONOMER
   KEGG R00660

15. UDP-N-acetylmuramate:NADP+ oxidoreductase, EC 1.1.1.158
   H(+) + NADH(2-) + UDP-N-acetyl-3-O-(1-carboxylatovinyl)-alpha-D-glucosamine ⇌ UDP-N-acetyl-alpha-D-muramate + NAD(+)  (intracellular)
   Genes: Bsph_4337
   KEGG R03191

16. UDP-N-acetylmuramate:NADP+ oxidoreductase, EC 1.1.1.158
   H(+) + UDP-N-acetyl-3-O-(1-carboxylatovinyl)-alpha-D-glucosamine + NADPH ⇌ NADP(+) + UDP-N-acetyl-alpha-D-muramate  (intracellular)
   Genes: Bsph_4337 or MetaCyc_GJEL_4335_MONOMER
   KEGG R03192

17. N-acetylmuramate 6-phosphate hydro-lyase (N-acetyl-D-glucosamine 6-phosphate forming), EC 4.2.1.126
   (R)-lactate + N-acetyl-D-glucosamine 6-phosphate ⇌ N-acetyl-beta-muramate 6-phosphate + H2O  (intracellular)
   Genes: Bsph_0768 or MetaCyc_GJEL_814_MONOMER
   KEGG R08555

18. chitobiose N-acetylglucosaminohydrolase, EC 3.2.1.52
   N,N'-diacetylchitobiose + H2O ⇌ 2 N-acetyl-D-glucosamine  (intracellular)
   Genes: Bsph_2432
   KEGG R00022, R06141

19. Protein-N(pai)-phosphohistidine:sugar N(pai)-phosphotransferase, EC 2.7.1.69
   2 H(+) + N-acetyl-D-glucosamine 6-phosphate + Protein histidine ⇌ N-acetyl-D-glucosamine + Protein N(pi)-phospho-L-histidine  (intracellular)
   Genes: Bsph_2347
   KEGG R05199

20. phosphoenolpyruvate:N-acetyl-D-mannosamine-6-phosphate C-(1-carboxyvinyl)transferase (phosphate-hydrolysing, 2-carboxy-2-oxoethyl-forming), EC 2.5.1.56, 2.5.1.57
   N-acetyl-D-mannosamine-6-phosphate + H2O + phosphoenolpyruvate ⇌ N-acetylneuraminate-9-phosphate + phosphate  (intracellular)
   Genes: Bsph_1163
   KEGG R04435

21. GTP:alpha-D-mannose-1-phosphate guanylyltransferase, EC 2.7.7.13
   H(+) + GTP + alpha-D-mannose 1-phosphate(2-) ⇌ diphosphate(3-) + GDP-alpha-D-mannose  (intracellular)
   Genes: MetaCyc_GJEL_1212_MONOMER
   KEGG R00885

22. UTP:N-acetyl-alpha-D-glucosamine-1-phosphate uridylyltransferase, EC 2.7.7.23
   H(+) + diphosphate(3-) + UDP-N-acetyl-alpha-D-glucosamine(2-) ⇌ H(+) + UTP (3-) + N-acetyl-alpha-D-glucosamine 1-phosphate(2-)  (intracellular)
   Genes: Bsph_0070 or MetaCyc_GJEL_78_MONOMER
   KEGG R00416

23. ATP:alpha-D-glucose 6-phosphotransferase, EC 2.7.1.1, 2.7.1.2
   H(+) + alpha-D-glucose 6-phosphate(2-) + ADP ⇌ ATP + alpha-D-glucose  (intracellular)
   Genes: Bsph_1259
   KEGG R01786

24. Polyphosphate:D-glucose 6-phosphotransferase, EC 2.7.1.63
   an oligophosphate + alpha-D-glucose ⇌ an oligophosphate + alpha-D-glucose 6-phosphate(2-)  (intracellular)
   Genes: Bsph_1259
   KEGG R02189

25. alpha-D-Glucose 1-phosphate 1,6-phosphomutase, EC 5.4.2.10, 5.4.2.2, 5.4.2.5, 5.4.2.6, 5.4.2.8
   alpha-D-glucose 6-phosphate(2-) ⇌ alpha-D-glucose 1-phosphate(2-)  (intracellular)
   KEGG R00959